Terpenoid backbone biosynthesis in Lacticaseibacillus rhamnosus
Subsystem of Lactobacillus rhamnosus strain 708_LRHA (Tjmoutinho/Lactobacillus), a genome-scale metabolic model of Lacticaseibacillus rhamnosus. It holds 9 reactions and 11 genes.
The model file names no subsystems; reactions are grouped by the subsystem or pathway that their identifiers have in BiGG, VMH, KEGG or MetaCyc, so a group may be only a fragment of its pathway.

reaction | equation | compartment | EC | gene rule | PMID
rxn01607_c: ATP:(R)-mevalonate 5-phosphotransferase | ATP + Mevalonic acid <=> ADP + H+ + 5-phosphomevalonate | cytosol | 2.7.1.36 | 47715__SBML_DOTnSBML_DOT__peg_._617 or 47715__SBML_DOTnSBML_DOT__peg_._60 | -
rxn02322_c: ATP:(R)-5-phosphomevalonate phosphotransferase | ATP + H+ + 5-phosphomevalonate <=> ADP + 5-diphosphomevalonate | cytosol | 2.7.4.2 | 47715__SBML_DOTnSBML_DOT__peg_._2451 | -
rxn00829_c: ATP:(R)-5-diphosphomevalonate carboxy-lyase (adding ATP; isopentenyl-diphosphate-forming) | ATP + 5-diphosphomevalonate => ADP + Phosphate + CO2 + Isopentenyldiphosphate | cytosol | 4.1.1.33 | 47715__SBML_DOTnSBML_DOT__peg_._616 | -
rxn01486_c: trans,trans-Farnesyl-diphosphate:isopentenyl-diphosphate farnesyltranstransferase | Isopentenyldiphosphate + Farnesyldiphosphate => PPi + H+ + Geranylgeranyl diphosphate | cytosol | 2.5.1.29 | (47715__SBML_DOTnSBML_DOT__peg_._2290 or 47715__SBML_DOTnSBML_DOT__peg_._2670) or 47715__SBML_DOTnSBML_DOT__peg_._2289 | -
rxn00830_c: Isopentenyl-diphosphate delta3-delta2-isomerase | Isopentenyldiphosphate <=> DMAPP | cytosol | 5.3.3.2 | 47715__SBML_DOTnSBML_DOT__peg_._615 | -
rxn01213_c: Dimethylallyl-diphosphate:isopentenyl-diphosphate | Isopentenyldiphosphate + DMAPP => PPi + H+ + Geranyldiphosphate | cytosol | 2.5.1.1 | 47715__SBML_DOTnSBML_DOT__peg_._544 | -
rxn01466_c: Geranyl-diphosphate:isopentenyl-diphosphate geranyltrans-transferase | Isopentenyldiphosphate + Geranyldiphosphate => PPi + H+ + Farnesyldiphosphate | cytosol | 2.5.1.10 | 47715__SBML_DOTnSBML_DOT__peg_._544 or 47715__SBML_DOTnSBML_DOT__peg_._544 | -
rxn09345_c: Undecaprenyl diphosphate synthase | 8 Isopentenyldiphosphate + Farnesyldiphosphate <=> 8 PPi + 8 H+ + Bactoprenyl diphosphate | cytosol | 2.5.1.31 | 47715__SBML_DOTnSBML_DOT__peg_._1296 | -
rxn01500_c: (R)-Mevalonate:NAD+ oxidoreductase (CoA-acetylating) | 2 NAD + CoA + Mevalonic acid <=> 2 NADH + 2 H+ + HMG-CoA | cytosol | 1.1.1.88 | 47715__SBML_DOTnSBML_DOT__peg_._2996 | -